Glyoxylate Metabolism in Escherichia coli str. K-12 substr. MG1655
Subsystem of succinateaerobicNH4 (SBRG/MetPath), a genome-scale metabolic model of Escherichia coli str. K-12 substr. MG1655. It holds 4 reactions and 4 genes.

reaction | equation | compartment | EC | gene rule | PMID
Glyoxalate carboligase | 2 Glyoxylate + H+ -> 2-Hydroxy-3-oxopropanoate + CO2 | cytosol | 4.1.1.47 | gcl [b0507] | -
Glycerate kinase | ATP + (R)-Glycerate -> 3-Phospho-D-glycerate + ADP + H+ | cytosol | 2.7.1.31 | glxK [b0514] | -
Glycolate dehydrogenase (NAD) | Glyoxylate + H+ + NADH -> Glycolate + NAD+ | cytosol | 1.1.1.26, 1.1.1.29, 1.1.1.79 | ghrB [b3553] or ghrA [b1033] | -
Glycolate dehydrogenase (NADP) | Glyoxylate + H+ + NADPH -> Glycolate + NADP+ | cytosol | 1.1.1.79 | ghrA [b1033] or ghrB [b3553] | -

Genes: gcl, glxK, ghrB, ghrA